One subsystem of AGORA 1.03 Comamonas testosteroni CNB-2, a genome-scale metabolic model of Comamonas testosteroni CNB-2: 8 reactions and 10 genes.

- Acetyl-CoA + L-glutamate(1-) -> N-acetyl-L-glutamate(2-) + CoA + H+ in the cytosol. N-acetylglutamate synthase (EC 2.3.1.1), encoded by 688245.4.peg.2262 or 688245.4.peg.883.
- 2-acetamido-5-oxopentanoate + NADP+ + phosphate <-> N-acetyl-L-gamma-glutamyl phosphate(3-) + H+ + NADPH in the cytosol. N-acetyl-g-glutamyl-phosphate reductase (EC 1.2.1.38), encoded by 688245.4.peg.5025.
- L-argininium(1+) + H2O -> Ornithine + Urea in the cytosol. Arginase (EC 3.5.3.1), encoded by g.2973.peg.3619.
- L-citrulline + H2O + 2 H+ <-> CO2 + Ammonium + Ornithine in the cytosol. L Citrulline N5 carbamoyldihydrolase, encoded by g.2973.peg.1712.
- Carbamoyl phosphate + Ornithine <-> L-citrulline + H+ + phosphate in the cytosol. ornithine carbamoyltransferase (EC 2.1.3.3), encoded by g.2973.peg.3019.
- H+ + Ornithine -> CO2 + Putrescine in the cytosol. Ornithine Decarboxylase (EC 4.1.1.17), encoded by g.2973.peg.1758 or g.2973.peg.3091.
- S-Adenosylmethioninamine + Putrescine -> 5-Methylthioadenosine + H+ + Spermidine in the cytosol. Spermidine Synthase (EC 2.5.1.16), encoded by g.2973.peg.4180 or g.2973.peg.1185.
- L-Glutamate 5-semialdehyde -> 1-Pyrroline-5-carboxylate + H2O + H+ in the cytosol. L-Glutamate 5-Semialdehyde Dehydratase (Spontaneous), encoded by unknown gene.

Subsystem: Urea cycle